Cardiolipin Biosynthesis CL(i-12:0/i-12:0/18:0/18:0) (SMP0431080)

Organism: Mus musculus
Category: Metabolite Pathway / Metabolic

Description:
Cardiolipin (CL) is an important component of the inner mitochondrial membrane where it constitutes about 20% of the total lipid composition. It is essential for the optimal function of numerous enzymes that are involved in mitochondrial energy metabolism (Wikipedia). Cardiolipin biosynthesis occurs mainly in the mitochondria, but there also exists an alternative synthesis route for CDP-diacylglycerol that takes place in the endoplasmic reticulum. This second route may supplement this pathway. All membrane-localized enzymes are coloured dark green in the image. First, dihydroxyacetone phosphate (or glycerone phosphate) from glycolysis is used by the cytosolic enzyme glycerol-3-phosphate dehydrogenase [NAD(+)] to synthesize sn-glycerol 3-phosphate. Second, the mitochondrial outer membrane enzyme glycerol-3-phosphate acyltransferase esterifies an acyl-group to the sn-1 position of sn-glycerol 3-phosphate to form 1-acyl-sn-glycerol 3-phosphate (lysophosphatidic acid or LPA). Third, the enzyme 1-acyl-sn-glycerol-3-phosphate acyltransferase converts LPA into phosphatidic acid (PA or 1,2-diacyl-sn-glycerol 3-phosphate) by esterifying an acyl-group to the sn-2 position of the glycerol backbone. PA is then transferred to the inner mitochondrial membrane to continue cardiolipin synthesis. Fourth, magnesium-dependent phosphatidate cytidylyltransferase catalyzes the conversion of PA into CDP-diacylglycerol. Fifth, CDP-diacylglycerol--glycerol-3-phosphate 3-phosphatidyltransferase synthesizes phosphatidylglycerophosphate (PGP). Sixth, phosphatidylglycerophosphatase and protein-tyrosine phosphatase dephosphorylates PGP to form phosphatidylglycerol (PG). Last, cardiolipin synthase catalyzes the synthesis of cardiolipin by transferring a phosphatidyl group from a second CDP-diacylglycerol to PG. It requires a divalent metal cation cofactor.

Reactions among these elements:
1. Dihydroxyacetone phosphate + NADH => Glycerol 3-phosphate + NAD; catalyst: Glycerol-3-phosphate dehydrogenase [NAD(+)], cytoplasmic (Gpd1)
2. Isododecanoyl-CoA + Glycerol 3-phosphate => Coenzyme A + LysoPA(i-12:0/0:0); catalyst: Glycerol-3-phosphate acyltransferase
3. LysoPA(i-12:0/0:0) + Isododecanoyl-CoA => PA(i-12:0/i-12:0) + Coenzyme A; catalyst: 1-Acyl-sn-glycerol-3-phosphate acyltransferase epsilon
4. Cytidine triphosphate + PA(i-12:0/i-12:0) => Pyrophosphate + CDP-DG(i-12:0/i-12:0); catalyst: Phosphatidate cytidylyltransferase 2
5. CDP-DG(i-12:0/i-12:0) + Glycerol 3-phosphate => PGP(i-12:0/i-12:0) + Cytidine monophosphate; catalyst: CDP-diacylglycerol--glycerol-3-phosphate 3-phosphatidyltransferase, mitochondrial

Proteins:
Glycerol-3-phosphate dehydrogenase [NAD(+)], cytoplasmic (Gpd1, P13707); Glycerol-3-phosphate dehydrogenase [NAD(+)], cytoplasmic (Gpd1, Q5DTS5); 1-Acyl-sn-glycerol-3-phosphate acyltransferase epsilon (Agpat5, Q9D1E8); 1-acyl-sn-glycerol-3-phosphate acyltransferase epsilon (Agpat5, Q8CGN6); Phosphatidate cytidylyltransferase 2 (Cds2, Q99L43); Phosphatidate cytidylyltransferase 2 (Cds2, Q6NSU1); CDP-diacylglycerol--glycerol-3-phosphate 3-phosphatidyltransferase, mitochondrial (Pgs1, Q8BHF7); CDP-diacylglycerol--glycerol-3-phosphate 3-phosphatidyltransferase, mitochondrial (Pgs1, Q8R4R7); Phosphatidylglycerophosphatase and protein-tyrosine phosphatase 1 (Ptpmt1, Q66GT5); Phosphatidylglycerophosphatase and protein-tyrosine phosphatase 1 (Ptpmt1, Q9D622); Glycerol-3-phosphate acyltransferase; Cardiolipin synthase

Genes in the diagram:
Gpam, Crls1

Metabolites:
CDP-DG(18:0/18:0); CDP-DG(i-12:0/i-12:0); Coenzyme A; Cytidine monophosphate; Cytidine triphosphate; Dihydroxyacetone phosphate; Glycerol 3-phosphate; Hydrogen Ion; Isododecanoyl-CoA; LysoPA(i-12:0/0:0); NAD; NADH; PA(i-12:0/i-12:0); PG(16:0/16:0); PGP(i-12:0/i-12:0); Phosphate; Pyrophosphate; Water

References:
PMID 3027100, PMID 3755721, PMID 3015943, PMID 1721057, PMID 16682971, PMID 16141072